One subsystem of Lactobacillus ultunensis DSM 16047 (Tjmoutinho/Lactobacillus), a genome-scale metabolic model of Lactobacillus ultunensis DSM 16047: 24 reactions and 1 gene.
The model file names no subsystems; reactions are grouped by the subsystem or pathway that their identifiers have in BiGG, VMH, KEGG or MetaCyc, so a group may be only a fragment of its pathway.

reaction | equation | compartment | EC | gene rule | PMID
L-Glutamate:tRNA(Glu) ligase (AMP-forming) | ATP + L-Glutamate + tRNA-Glu => PPi + AMP + H+ + L-Glutamyl-tRNA-Glu | cytosol | 6.1.1.17, 6.1.1.24 | 525365_._3_._peg_._1802 | -
protoheme ferro-lyase (protoporphyrin-forming) | Heme + 2 H+ => Protoporphyrin + Fe2+ | cytosol | 4.99.1.1 | - | -
Protoporphyrinogen-IX:oxygen oxidoreductase | 6 H2O + 2 Protoporphyrin => 3 O2 + 2 ProtoporphyrinogenIX | cytosol | 1.3.3.4 | - | -
Coproporphyrinogen:oxygen oxidoreductase(decarboxylating) | 2 H2O + 2 CO2 + ProtoporphyrinogenIX => O2 + 2 H+ + CoproporphyrinogenIII | cytosol | 1.3.3.3 | - | -
Uroporphyrinogen-III carboxy-lyase | 4 CO2 + CoproporphyrinogenIII => 4 H+ + UroporphyrinogenIII | cytosol | 4.1.1.37 | - | -
S-Adenosyl-L-methionine:uroporphyrin-III C-methyltransferase | 2 S-Adenosyl-L-methionine + UroporphyrinogenIII => 2 S-Adenosyl-homocysteine + H+ + Precorrin 2 | cytosol | 2.1.1.107 | - | -
precorrin-3B C17-methyltransferase | S-Adenosyl-homocysteine + Cobalt-precorrin 4 => S-Adenosyl-L-methionine + Cobalt-precorrin 3 | cytosol | 2.1.1.131 | - | -
cobalt-precorrin-4 methyltransferase | S-Adenosyl-homocysteine + H+ + Cobalt-precorrin 5 => S-Adenosyl-L-methionine + Cobalt-precorrin 4 | cytosol | 2.1.1.133 | - | -
S-Adenosyl-L-methionine:uroporphyrin-III C-methyltransferase | NAD + Precorrin 2 => NADH + 2 H+ + Sirohydrochlorin | cytosol | 1.3.1.76 | - | -
S-Adenosyl-L-methionine:uroporphyrin-III C-methyltransferase | Sirohydrochlorin + Fe2+ => 2 H+ + Siroheme | cytosol | 4.99.1.4 | - | -
ATP:cobinamide Cobeta-adenosyltransferase | ATP + H+ + Cobinamide => Triphosphate + Adenosyl cobinamide | cytosol | 2.5.1.17 | - | -
ATP:cob(I)yrinic acid-a,c-diamide Cobeta-adenosyltransferase | Triphosphate + Adenosyl cobyrinate diamide => ATP + H+ + Cob(I)yrinate diamide | cytosol | 2.5.1.17 | - | -
adenosylcobyric acid:(R)-1-aminopropan-2-ol ligase (ADP-forming) | ADP + Phosphate + H+ + Adenosyl cobinamide => ATP + 1-Aminopropan-2-ol + Adenosylcobyric acid | cytosol | 6.3.1.10 | - | -
adenosylcobyric acid synthase (glutamine-hydrolysing) | 4 ADP + 4 Phosphate + 4 L-Glutamate + 4 H+ + Adenosylcobyric acid => 4 H2O + 4 ATP + 4 L-Glutamine + Adenosyl cobyrinate diamide | cytosol | 6.3.5.10 | - | -
Adenosyl cobinamide kinase | ATP + Adenosyl cobinamide => ADP + H+ + Adenosyl cobinamide phosphate | cytosol | 2.7.1.156 | - | -
Adenosyl cobinamide phosphate guanyltransferase | GTP + Adenosyl cobinamide phosphate => PPi + H+ + Adenosylcobinamide-GDP | cytosol | 2.7.7.62 | - | -
Adenosylcobalamin 5'-phosphate synthase | alpha-Ribazole + Adenosylcobinamide-GDP => H+ + GMP + Calomide | cytosol | 2.7.8.26 | - | -
sirohydrochlorin cobalt-lyase | 2 H+ + Cobalt-precorrin 2 => Co2+ + Sirohydrochlorin | cytosol | 4.99.1.3 | - | -
Nicotinate-nucleotide:dimethylbenzimidazole phospho-D-ribosyltransferase | Nicotinate ribonucleotide + Dimethylbenzimidazole => H+ + Niacin + alpha-Ribazole 5'-phosphate | cytosol | 2.4.2.21 | - | -
alpha-ribazole 5-phosphate phosphatase | H2O + alpha-Ribazole 5'-phosphate => Phosphate + alpha-Ribazole | cytosol | 3.1.3.73 | - | -
precorrin-6A reductase | NADP + Cobalt-precorrin 6B => NADPH + H+ + Cobalt-precorrin 6 | cytosol | 1.3.1.54 | - | -
cobyrinate:L-glutamine amido-ligase (ADP-forming) | 2 ADP + 2 Phosphate + 2 L-Glutamate + 2 H+ + Cob(II)yrinate diamide => 2 H2O + 2 ATP + 2 L-Glutamine + Cobyrinate | cytosol | 6.3.5.11 | - | -
precorrin-8X methylmutase | Cobyrinate => 2 H+ + Cobalt-precorrin 8 | cytosol | 5.4.1.2, 5.4.99.60 | - | -
Fe(II):oxygen oxidoreductase | 2 H2O + 4 fe3 => O2 + 4 H+ + 4 Fe2+ | cytosol | 1.16.3.1 | - | -

Subsystem: Porphyrin and chlorophyll metabolism